Drug metabolism - cytochrome P450 in Zea mays
Subsystem of v1 (niazchebuet/mazie_CH), a genome-scale metabolic model of Zea mays. It holds 5 reactions and 12 genes.
The model file names no subsystems; reactions are grouped by the subsystem or pathway that their identifiers have in BiGG, VMH, KEGG or MetaCyc, so a group may be only a fragment of its pathway.

- H+ + NADPH + Oxygen + Tamoxifen → H2O + NADP + Tamoxifen N-Oxide in the  Mesophyll plastid. tamoxifen,NADPH oxygen oxidoreductase (N-oxide-forming), encoded by LOC100284450.
- Glutathione + Aldophosphamide → H2O + 4-Glutathionyl Cyclophosphamide in the  Mesophyll plastid. 4-glutathionyl cyclophosphamide hydrolase, encoded by LOC541990 or LOC100216831 or LOC541990 or LOC103650740 or LOC541990 or LOC542587 or LOC541990 or LOC541828 or LOC541990 or LOC541991 or LOC100216831 or LOC103650740 or LOC100216831 or LOC542587 or LOC100216831 or LOC541828 or LOC100216831 or LOC541991 or LOC103650740 or LOC542587 or LOC103650740 or LOC541828 or LOC103650740 or LOC541991 or LOC542587 or LOC541828 or LOC542587 or LOC541991 or LOC541828 or LOC541991.
- NADH + H+ + Aldophosphamide → NAD + Alcophosphamide in the  Mesophyll plastid. alcophosphamide NAD+ oxidoreductase, encoded by LOC100193894 or LOC542363 or LOC100193894 or LOC100383565 or LOC100193894 or GRMZM2G379044 or LOC100193894 or LOC100272357 or LOC542363 or LOC100383565 or LOC542363 or GRMZM2G379044 or LOC542363 or LOC100272357 or LOC100383565 or GRMZM2G379044 or LOC100383565 or LOC100272357 or GRMZM2G379044 or LOC100272357.
- NAD + 2-Phenyl-1,3-Propanediol Monocarbamate → NADH + H+ + 3-Carbamoyl-2-Phenylpropionaldehyde in the  Mesophyll plastid. 2-phenyl-1,3-propanediol monocarbamate NAD+ oxidoreductase, encoded by LOC100193894 or LOC542363 or LOC100193894 or LOC100383565 or LOC100193894 or GRMZM2G379044 or LOC100193894 or LOC100272357 or LOC542363 or LOC100383565 or LOC542363 or GRMZM2G379044 or LOC542363 or LOC100272357 or LOC100383565 or GRMZM2G379044 or LOC100383565 or LOC100272357 or GRMZM2G379044 or LOC100272357.
- NAD + 4-Hydroxy-5-Phenyltetrahydro-1,3-Oxazin-2-One → NADH + H+ + 5-Phenyl-1,3-Oxazinane-2,4-Dione in the  Mesophyll plastid. 4-hydroxy-5-phenyltetrahydro-1,3-oxazin-2-one NAD+ oxidoreductase, encoded by LOC100193894 or LOC542363 or LOC100193894 or LOC100383565 or LOC100193894 or GRMZM2G379044 or LOC100193894 or LOC100272357 or LOC542363 or LOC100383565 or LOC542363 or GRMZM2G379044 or LOC542363 or LOC100272357 or LOC100383565 or GRMZM2G379044 or LOC100383565 or LOC100272357 or GRMZM2G379044 or LOC100272357.